blankName (saracardoso/Metabolic_Models): Transport reactions (part 15 of 21)
Organism: Homo sapiens
4034 reactions and 586 genes.

2825. Transport of Deoxycholate
   3alpha,12alpha-dihydroxy-5beta-cholanate [cytosol] + ATP [cytosol] + H2O [cytosol] -> ADP [cytosol] + H+ [cytosol] + Pi [cytosol] + 3alpha,12alpha-dihydroxy-5beta-cholanate [extracellular]
   Genes: ABCB11 or ABCC3 or ABCC11 Closed in the default model.

2826. Transport of 13(S)-HPODE, Active
   13(S)-HPODE [cytosol] + ATP [cytosol] + H2O [cytosol] -> ADP [cytosol] + H+ [cytosol] + Pi [cytosol] + 13(S)-HPODE [extracellular]
   Evidence: PMID 9831619, 5555776, 23104810 Closed in the default model.

2827. Transport of 13(S)-HPODE, Diffusion
   13(S)-HPODE [cytosol] <-> 13(S)-HPODE [extracellular]

2828. Transport of 5(S)-HETE, Active Transport
   5(S)-HETE [cytosol] + ATP [cytosol] + H2O [cytosol] -> ADP [cytosol] + H+ [cytosol] + Pi [cytosol] + 5(S)-HETE [extracellular]
   Evidence: PMID 9831619, 5555776, 23104810 Closed in the default model.

2829. Transport of 5(S)-HETE, Diffusion
   5(S)-HETE [cytosol] <-> 5(S)-HETE [extracellular]

2830. Transport of Taurodeoxycholate
   ATP [cytosol] + H2O [cytosol] + taurodeoxycholate [cytosol] -> ADP [cytosol] + H+ [cytosol] + Pi [cytosol] + taurodeoxycholate [extracellular]
   Genes: ABCB11 or ABCC3 or ABCC11 Closed in the default model.

2831. Transport of Prostaglandin A2, Intracellular
   prostaglandin A2 [mitochondria] -> prostaglandin A2 [cytosol] Closed in the default model.

2832. Transport of Lipoxin A4, Proton Symport
   H+ [cytosol] + lipoxin A4 [cytosol] <-> H+ [extracellular] + lipoxin A4 [extracellular]
   Evidence: PMID 7810593

2833. Transport of Lipoxin B4, Proton Symport
   H+ [cytosol] + lipoxin B4 [cytosol] -> H+ [extracellular] + lipoxin B4 [extracellular]
   Evidence: PMID 7810593 Closed in the default model.

2834. Transport of Anandamide, Diffusion
   anandamide [cytosol] <-> anandamide [extracellular]
   Evidence: PMID 15979096, 15930521

2835. Transport of 5, 6-EET, Active Transport
   5,6-EET [cytosol] + ATP [cytosol] + H2O [cytosol] -> ADP [cytosol] + H+ [cytosol] + Pi [cytosol] + 5,6-EET [extracellular]
   Evidence: PMID 9831619, 5555776, 23104810 Closed in the default model.

2836. Transport of 5, 6-EET, Diffusion
   5,6-EET [cytosol] <-> 5,6-EET [extracellular]

2837. Transport of 8, 9-EET, Diffusion
   8,9-EET [cytosol] <-> 8,9-EET [extracellular]

2838. Transport of 8, 9-EET, Active Transport
   8,9-EET [cytosol] + ATP [cytosol] + H2O [cytosol] -> ADP [cytosol] + H+ [cytosol] + Pi [cytosol] + 8,9-EET [extracellular]
   Evidence: PMID 9831619, 5555776, 23104810 Closed in the default model.

2839. Transport of 9 (10)-Epome, Active Transport
   9(10)-EpOME [cytosol] + ATP [cytosol] + H2O [cytosol] -> ADP [cytosol] + H+ [cytosol] + Pi [cytosol] + 9(10)-EpOME [extracellular]
   Evidence: PMID 9831619, 5555776, 23104810 Closed in the default model.

2840. Transport of 9 (10)-Epome, Diffusion
   9(10)-EpOME [cytosol] <-> 9(10)-EpOME [extracellular]

2841. Transport of 12 (13)-Epome, FATP
   12(13)-EpOME [cytosol] + ATP [cytosol] + H2O [cytosol] -> ADP [cytosol] + H+ [cytosol] + Pi [cytosol] + 12(13)-EpOME [extracellular]
   Evidence: PMID 9831619, 5555776, 23104810 Closed in the default model.

2842. Transport of 12 (13)-Epome, Diffusion
   12(13)-EpOME [cytosol] <-> 12(13)-EpOME [extracellular]

2843. Transport of 6-Oxo-Prostaglandin F1Alpha, Intracellular
   6-oxo-prostaglandin F1alpha [endoplasmic reticulum] <-> 6-oxo-prostaglandin F1alpha [cytosol]

2844. Transport of 5Beta-Cholestane-3Alpha, 7Alpha, 12Alpha, 24S, 25-Pentol, Active Transport
   ATP [cytosol] + H2O [cytosol] + 5beta-cholestane-3alpha,7alpha,12alpha,24s,25-pentol [cytosol] -> ADP [cytosol] + H+ [cytosol] + Pi [cytosol] + 5beta-cholestane-3alpha,7alpha,12alpha,24s,25-pentol [extracellular]
   Genes: ABCB11 or ABCC3 or ABCC11 Closed in the default model.

2845. Active Transport of 8-Dehydrocholesterol
   ATP [cytosol] + H2O [cytosol] + 8-Dehydrocholesterol [cytosol] -> ADP [cytosol] + H+ [cytosol] + Pi [cytosol] + 8-Dehydrocholesterol [extracellular] Closed in the default model.

2846. Transport of 8-Dehydrocholesterol, Diffusion
   8-Dehydrocholesterol [cytosol] -> 8-Dehydrocholesterol [extracellular] Closed in the default model.

2847. Transport of Acetyl-Alanine
   N-acetyl-L-alanine [cytosol] -> N-acetyl-L-alanine [extracellular] Closed in the default model.

2848. Transport of N-Acetyl-L-Asparagine
   N-acetyl-L-asparagine [cytosol] -> N-acetyl-L-asparagine [extracellular] Closed in the default model.

2849. Transport for Beta-Hydroxy-Beta-Methylbutyrate
   beta-hydroxy-beta-methylbutyrate [cytosol] <-> beta-hydroxy-beta-methylbutyrate [extracellular]

2850. Transport of 6-Trans-Leukotriene B4, Active Transport
   6-trans-LTB4 [cytosol] + ATP [cytosol] + H2O [cytosol] -> ADP [cytosol] + H+ [cytosol] + Pi [cytosol] + 6-trans-LTB4 [extracellular]
   Evidence: PMID 7966417

2851. Transport of Cis, Cis-11, 14-Eicosadienoyl Coenzyme A, Active Transport
   ATP [cytosol] + H2O [cytosol] + Cis,Cis-11,14-Eicosadienoic Acid [cytosol] -> ADP [cytosol] + H+ [cytosol] + Pi [cytosol] + Cis,Cis-11,14-Eicosadienoic Acid [extracellular]
   Evidence: PMID 24653705, 9831619, 5555776, 23104810 Closed in the default model.

2852. Transport of Cis, Cis-11, 14-Eicosadienoyl Coenzyme A, Diffusion
   Cis,Cis-11,14-Eicosadienoic Acid [cytosol] <-> Cis,Cis-11,14-Eicosadienoic Acid [extracellular]

2853. Transport of Androsterone Sulfate
   androsterone sulfate [cytosol] <-> androsterone sulfate [extracellular]
   Evidence: PMID 20649839, 16317684

2854. Transport of 5, 12, 20-Trihete, Active Transport
   5,12,20-TriHETE [cytosol] + ATP [cytosol] + H2O [cytosol] -> ADP [cytosol] + H+ [cytosol] + Pi [cytosol] + 5,12,20-TriHETE [extracellular]
   Evidence: PMID 7966417 Closed in the default model.

2855. Transport of Leukotriene B5, Active Transport
   ATP [cytosol] + H2O [cytosol] + leukotriene B5 [cytosol] -> ADP [cytosol] + H+ [cytosol] + Pi [cytosol] + leukotriene B5 [extracellular]
   Evidence: PMID 7966417

2856. Intracellular Transport of Cortisone
   cortisone [endoplasmic reticulum] -> cortisone [cytosol]
   Evidence: PMID 20649839, 16317684 Closed in the default model.

2857. Extracellular Transport of Cortisone
   cortisone [cytosol] <-> cortisone [extracellular]
   Evidence: PMID 20649839, 16317684

2858. Transport of Dodecanedioic Acid by FATP
   ATP [cytosol] + H2O [cytosol] + Dodecanedioic Acid [cytosol] -> ADP [cytosol] + H+ [cytosol] + Pi [cytosol] + Dodecanedioic Acid [extracellular]
   Evidence: PMID 24653705, 9831619, 5555776, 23104810 Closed in the default model.

2859. Transport of Dodecanedioic Acid by Diffusion
   Dodecanedioic Acid [cytosol] <-> Dodecanedioic Acid [extracellular]

2860. Transport of N-Formimidoyl-L-Glutamate
   N-formimino-L-glutamate [cytosol] -> N-formimino-L-glutamate [extracellular] Closed in the default model.

2861. Transport of Galactitol
   galactitol [cytosol] <-> galactitol [extracellular]

2862. Transport of Glycerol-2-Phosphate
   2 H+ [cytosol] + Glycerol 2-Phosphate [cytosol] -> 2 H+ [extracellular] + Glycerol 2-Phosphate [extracellular] Closed in the default model.

2863. Transport of Hexadecanediocacid by FATP
   ATP [cytosol] + H2O [cytosol] + Hexadecanediocacid [cytosol] -> ADP [cytosol] + H+ [cytosol] + Pi [cytosol] + Hexadecanediocacid [extracellular]
   Evidence: PMID 24653705, 9831619, 5555776, 23104810 Closed in the default model.

2864. Transport of Hexadecanediocacid by Diffusion
   Hexadecanediocacid [cytosol] <-> Hexadecanediocacid [extracellular]
   Evidence: PMID 10331655, 11478366

2865. Transport of Homogentisate
   homogentisate [cytosol] <-> homogentisate [extracellular]

2866. Transport of Homocitrulline
   Homocitrulline [cytosol] <-> Homocitrulline [extracellular]

2867. 3- (3-Hydroxyphenyl)Propionate Transport via Proton Symport, Reversible into Caco 2 Cells
   H+ [extracellular] + 3-(3-Hydroxy-Phenyl)Propionate [extracellular] <-> H+ [cytosol] + 3-(3-Hydroxy-Phenyl)Propionate [cytosol]
   Evidence: PMID 15479001, 12663291, 12739169

2868. Transport of Hexanoate, Peroxisome
   hexanoyl-CoA [peroxisome] -> hexanoyl-CoA [cytosol] Closed in the default model.

2869. MAR00169
   hexanoyl-CoA [cytosol] <-> hexanoyl-CoA [mitochondria]
   Genes: DBI

2870. Transport of Hexanoate, Cytosol
   hexanoyl-CoA [cytosol] <-> hexanoyl-CoA [extracellular]

2871. Transport of W-Carboxy Leukotriene B4, Active Transport
   20-COOH-LTB4 [cytosol] + ATP [cytosol] + H2O [cytosol] -> ADP [cytosol] + H+ [cytosol] + Pi [cytosol] + 20-COOH-LTB4 [extracellular]
   Evidence: PMID 7966417 Closed in the default model.

2872. Transport of W-Hydroxyl Leukotriene B4, Intracellular Transport
   20-OH-LTB4 [endoplasmic reticulum] + ATP [endoplasmic reticulum] + H2O [endoplasmic reticulum] -> 20-OH-LTB4 [cytosol] + ADP [endoplasmic reticulum] + H+ [endoplasmic reticulum] + Pi [endoplasmic reticulum]
   Evidence: PMID 7966417 Closed in the default model.

2873. Transport of W-Hydroxyl Leukotriene B4, Active Transport
   20-OH-LTB4 [cytosol] + ATP [cytosol] + H2O [cytosol] -> ADP [cytosol] + H+ [cytosol] + Pi [cytosol] + 20-OH-LTB4 [extracellular]
   Evidence: PMID 7966417 Closed in the default model.

2874. Transport of L-Pipecolic Acid by Sodium Symport, Extracellular
   Na+ [cytosol] + L-pipecolate [cytosol] <-> Na+ [extracellular] + L-pipecolate [extracellular]
   Evidence: PMID 7464982

2875. Transport of L-Pipecolic Acid by Sodium Symport, Intracellular
   Na+ [cytosol] + L-pipecolate [cytosol] <-> L-pipecolate [peroxisome] + Na+ [peroxisome]
   Evidence: PMID 7464982

2876. Transport of Lathosterol, Energy Dependant
   ATP [cytosol] + H2O [cytosol] + lathosterol [cytosol] -> ADP [cytosol] + H+ [cytosol] + Pi [cytosol] + lathosterol [extracellular] Closed in the default model.

2877. Transport of Lathosterol, Diffusion
   lathosterol [cytosol] <-> lathosterol [extracellular]

2878. Transport of (R)-Mevalonate
   (R)-mevalonate [cytosol] <-> (R)-mevalonate [extracellular]
   Evidence: PMID 3643925

2879. Transport of N- (Omega)-Hydroxyarginine, Diffusion
   N-(omega)-hydroxyarginine [cytosol] -> N-(omega)-hydroxyarginine [extracellular] Closed in the default model.

2880. Transport of Phenylacetate by Diffusion
   phenylacetate [cytosol] <-> phenylacetate [extracellular]

2881. Transport of Erythro-5-Hydroxy-L-Lysinium, Diffusion
   L-hydroxylysine [cytosol] <-> L-hydroxylysine [extracellular]

2882. Transport of O-Phospho-L-Serine, Diffusion
   3-phosphoserine [cytosol] <-> 3-phosphoserine [extracellular]

2883. Transport of L-Saccharopinate, Intracellular
   saccharopine [cytosol] -> saccharopine [mitochondria] Closed in the default model.

2884. Transport of L-Saccharopinate, Extracellular
   saccharopine [cytosol] -> saccharopine [extracellular] Closed in the default model.

2885. Transport of Sebacic Acid by Diffusion
   Sebacicacid [cytosol] <-> Sebacicacid [extracellular]
   Evidence: PMID 20086080, 16829065, 19801636, 10446294

2886. Transport of Suberic Acid by Diffusion
   Suberic Acid [cytosol] <-> Suberic Acid [extracellular]
   Evidence: PMID 20086080, 16829065, 19801636, 10446294

2887. Transport of Cis-5, 8-Tetradecadienoic Acid, Active Transport
   ATP [cytosol] + H2O [cytosol] + Cia-5,8, Tetradecadienoic Acid [cytosol] -> ADP [cytosol] + H+ [cytosol] + Pi [cytosol] + Cia-5,8, Tetradecadienoic Acid [extracellular]
   Evidence: PMID 24653705, 9831619, 5555776, 23104810 Closed in the default model.

2888. Transport of Cis-5, 8-Tetradecadienoic Acid, Diffusion
   Cia-5,8, Tetradecadienoic Acid [cytosol] -> Cia-5,8, Tetradecadienoic Acid [extracellular] Closed in the default model.

2889. Transport of L-Threonate by Active Transport
   ATP [cytosol] + H2O [cytosol] + threonate [cytosol] -> ADP [cytosol] + H+ [cytosol] + Pi [cytosol] + threonate [extracellular]
   Evidence: PMID 10420182 Closed in the default model.

2890. Transport of Urocanate
   urocanate [cytosol] <-> urocanate [extracellular]

2891. Transport of W-Hydroxyl Arachidonic Acid, Intracellular
   10-HETE [endoplasmic reticulum] + ATP [endoplasmic reticulum] + H2O [endoplasmic reticulum] -> 10-HETE [cytosol] + ADP [endoplasmic reticulum] + H+ [endoplasmic reticulum] + Pi [endoplasmic reticulum]
   Evidence: PMID 24653705, 9831619, 5555776, 23104810 Closed in the default model.

2892. Transport of Acetyl Isoleucine, Intracellular
   Acetyl Isoleucine (Chemspider Id: 9964364) [mitochondria] -> Acetyl Isoleucine (Chemspider Id: 9964364) [cytosol] Closed in the default model.

2893. Transport of Acetyl Isoleucine, Extracellular
   Acetyl Isoleucine (Chemspider Id: 9964364) [cytosol] -> Acetyl Isoleucine (Chemspider Id: 9964364) [extracellular] Closed in the default model.

2894. Transport of Acetyl Leucine, Intracellular
   N-Acetylleucine [mitochondria] -> N-Acetylleucine [cytosol] Closed in the default model.

2895. Transport of Acetyl Leucine, Extracellular
   N-Acetylleucine [cytosol] -> N-Acetylleucine [extracellular] Closed in the default model.

2896. Transport of Acetyl Homoserine, Intracellular
   Acetylhomoserine [mitochondria] -> Acetylhomoserine [cytosol] Closed in the default model.

2897. Transport of Acetyl Homoserine, Extracellular
   Acetylhomoserine [cytosol] -> Acetylhomoserine [extracellular] Closed in the default model.

2898. Transport of Phenylacetylglycine, Extracellular
   Phenylacetylglycine_phacgly [cytosol] -> Phenylacetylglycine_phacgly [extracellular] Closed in the default model.

2899. Transport of Estriol
   ATP [cytosol] + estriol [cytosol] + H2O [cytosol] -> ADP [cytosol] + estriol [extracellular] + H+ [cytosol] + Pi [cytosol]
   Evidence: PMID 19489700 Closed in the default model.

2900. P-Cresol Uptake into the Liver
   P-Cresol [extracellular] -> P-Cresol [cytosol]
   Evidence: PMID 21343587 Closed in the default model.

2901. Transport of Trehalose, Reversible
   trehalose [extracellular] -> trehalose [cytosol]
   Evidence: PMID 12065209 Closed in the default model.

2902. Transport of 16Alpha-Hydroxyestrone
   16alpha-hydroxyestrone [cytosol] <-> 16alpha-hydroxyestrone [extracellular]
   Evidence: PMID 24870542

2903. Transport of Maltotetraose, Reversible
   maltotetraose [extracellular] <-> maltotetraose [cytosol]
   Evidence: PMID 24870542

2904. Transport of 6,7-Dihydrobiopterin
   dihydrobiopterin [cytosol] <-> dihydrobiopterin [extracellular]
   Evidence: PMID 24870542

2905. Transport of AlaArgCys, Extracellular
   H+ [extracellular] + Alanyl-Arginyl-Cysteine [extracellular] -> H+ [cytosol] + Alanyl-Arginyl-Cysteine [cytosol]
   Genes: SLC15A1 or SLC15A2 Closed in the default model.

2906. Transport of AlaArgGly, Extracellular
   H+ [extracellular] + Alanyl-Arginyl-Glycine [extracellular] -> H+ [cytosol] + Alanyl-Arginyl-Glycine [cytosol]
   Genes: SLC15A1 or SLC15A2 Closed in the default model.

2907. Transport of AlaAsnLeu, Extracellular
   H+ [extracellular] + Alanyl-Asparaginyl-Leucine [extracellular] -> H+ [cytosol] + Alanyl-Asparaginyl-Leucine [cytosol]
   Genes: SLC15A1 or SLC15A2 Closed in the default model.

2908. Transport of AlaGlyLys, Extracellular
   H+ [extracellular] + Alanyl-Glycyl-Lysine [extracellular] -> H+ [cytosol] + Alanyl-Glycyl-Lysine [cytosol]
   Genes: SLC15A1 or SLC15A2 Closed in the default model.

2909. Transport of AlaHisAla, Extracellular
   H+ [extracellular] + Alanyl-Histidyl-Alanine [extracellular] -> H+ [cytosol] + Alanyl-Histidyl-Alanine [cytosol]
   Genes: SLC15A1 or SLC15A2 Closed in the default model.

2910. Transport of AlaLysThr, Extracellular
   H+ [extracellular] + Alanyl-Lysine-Threonine [extracellular] -> H+ [cytosol] + Alanyl-Lysine-Threonine [cytosol]
   Genes: SLC15A1 or SLC15A2 Closed in the default model.

2911. Transport of ArgAlaAla, Extracellular
   H+ [extracellular] + Arginyl-Alanyl-Alanine [extracellular] -> H+ [cytosol] + Arginyl-Alanyl-Alanine [cytosol]
   Genes: SLC15A1 or SLC15A2 Closed in the default model.

2912. Transport of ArgAlaPhe, Extracellular
   H+ [extracellular] + Arginyl-Alanine-Phenylalanine [extracellular] -> H+ [cytosol] + Arginyl-Alanine-Phenylalanine [cytosol]
   Genes: SLC15A1 or SLC15A2 Closed in the default model.

2913. Transport of ArgAlaThr, Extracellular
   H+ [extracellular] + Arginyl-Alanyl-Threonine [extracellular] -> H+ [cytosol] + Arginyl-Alanyl-Threonine [cytosol]
   Genes: SLC15A1 or SLC15A2 Closed in the default model.

2914. Transport of ArgArg, Extracellular
   H+ [extracellular] + Arginyl-Arginine [extracellular] -> H+ [cytosol] + Arginyl-Arginine [cytosol]
   Genes: SLC15A1 or SLC15A2 Closed in the default model.

2915. Transport of ArgArgLys, Extracellular
   H+ [extracellular] + Arginyl-Arginyl-Lysine [extracellular] -> H+ [cytosol] + Arginyl-Arginyl-Lysine [cytosol]
   Genes: SLC15A1 or SLC15A2 Closed in the default model.

2916. Transport of ArgArgMet, Extracellular
   H+ [extracellular] + Arginyl-Arginyl-Metheonine [extracellular] -> H+ [cytosol] + Arginyl-Arginyl-Metheonine [cytosol]
   Genes: SLC15A1 or SLC15A2 Closed in the default model.

2917. Transport of ArgCysGly, Extracellular
   H+ [extracellular] + Arginyl-Cystinyl-Glycine [extracellular] -> H+ [cytosol] + Arginyl-Cystinyl-Glycine [cytosol]
   Genes: SLC15A1 or SLC15A2 Closed in the default model.

2918. Transport of ArgCysSer, Extracellular
   H+ [extracellular] + Arginyl-Cystinyl-Serine [extracellular] -> H+ [cytosol] + Arginyl-Cystinyl-Serine [cytosol]
   Genes: SLC15A1 or SLC15A2 Closed in the default model.

2919. Transport of ArgGluGlu, Extracellular
   H+ [extracellular] + Arginyl-Glutamyl-Glutamate [extracellular] -> H+ [cytosol] + Arginyl-Glutamyl-Glutamate [cytosol]
   Genes: SLC15A1 or SLC15A2 Closed in the default model.

2920. Transport of ArgGluPro, Extracellular
   H+ [extracellular] + Arginyl-Glutamyl-Proline [extracellular] -> H+ [cytosol] + Arginyl-Glutamyl-Proline [cytosol]
   Genes: SLC15A1 or SLC15A2 Closed in the default model.

2921. Transport of ArgGlyGly, Extracellular
   H+ [extracellular] + Arginyl-Glycyl-Glycine [extracellular] -> H+ [cytosol] + Arginyl-Glycyl-Glycine [cytosol]
   Genes: SLC15A1 or SLC15A2 Closed in the default model.

2922. Transport of ArgHisThr, Extracellular
   H+ [extracellular] + Arginyl-Histidyl-Threonine [extracellular] -> H+ [cytosol] + Arginyl-Histidyl-Threonine [cytosol]
   Genes: SLC15A1 or SLC15A2 Closed in the default model.

2923. Transport of ArgLeuPhe, Extracellular
   H+ [extracellular] + Arginyl-Leucyl-Phenylalanine [extracellular] -> H+ [cytosol] + Arginyl-Leucyl-Phenylalanine [cytosol]
   Genes: SLC15A1 or SLC15A2 Closed in the default model.

2924. Transport of ArgLysAsp, Extracellular
   H+ [extracellular] + Arginyl-Lysyl-Aspartate [extracellular] -> H+ [cytosol] + Arginyl-Lysyl-Aspartate [cytosol]
   Genes: SLC15A1 or SLC15A2 Closed in the default model.

2925. Transport of ArgPheArg, Extracellular
   H+ [extracellular] + Arginyl-Phenylalanine-Arginine [extracellular] -> H+ [cytosol] + Arginyl-Phenylalanine-Arginine [cytosol]
   Genes: SLC15A1 or SLC15A2 Closed in the default model.

2926. Transport of ArgProMet, Extracellular
   H+ [extracellular] + Arginyl-Prolyl-Methionine [extracellular] -> H+ [cytosol] + Arginyl-Prolyl-Methionine [cytosol]
   Genes: SLC15A1 or SLC15A2 Closed in the default model.

2927. Transport of ArgProThr, Extracellular
   H+ [extracellular] + Arginyl-Prolyl-Threonine [extracellular] -> H+ [cytosol] + Arginyl-Prolyl-Threonine [cytosol]
   Genes: SLC15A1 or SLC15A2 Closed in the default model.

2928. Transport of ArgSerSer, Extracellular
   H+ [extracellular] + Arginyl-Seryl-Serine [extracellular] -> H+ [cytosol] + Arginyl-Seryl-Serine [cytosol]
   Genes: SLC15A1 or SLC15A2 Closed in the default model.

2929. Transport of ArgtyrVal, Extracellular
   H+ [extracellular] + Argtyrval [extracellular] -> H+ [cytosol] + Argtyrval [cytosol]
   Genes: SLC15A1 or SLC15A2 Closed in the default model.

2930. Transport of ArgValCys, Extracellular
   H+ [extracellular] + Arginyl-Valyl-Cysteine [extracellular] -> H+ [cytosol] + Arginyl-Valyl-Cysteine [cytosol]
   Genes: SLC15A1 or SLC15A2 Closed in the default model.

2931. Transport of ArgValTrp, Extracellular
   H+ [extracellular] + Arginyl-Valyl-Tryptophan [extracellular] -> H+ [cytosol] + Arginyl-Valyl-Tryptophan [cytosol]
   Genes: SLC15A1 or SLC15A2 Closed in the default model.

2932. Transport of AsnAsnArg, Extracellular
   H+ [extracellular] + Asparaginyl-Asparaginyl-Arginine [extracellular] -> H+ [cytosol] + Asparaginyl-Asparaginyl-Arginine [cytosol]
   Genes: SLC15A1 or SLC15A2 Closed in the default model.

2933. Transport of AsnCysCys, Extracellular
   H+ [extracellular] + Asparaginyl-Cysteinyl-Cysteine [extracellular] -> H+ [cytosol] + Asparaginyl-Cysteinyl-Cysteine [cytosol]
   Genes: SLC15A1 or SLC15A2 Closed in the default model.

2934. Transport of AsnMetPro, Extracellular
   H+ [extracellular] + Asparaginyl-Methionyl-Proline [extracellular] -> H+ [cytosol] + Asparaginyl-Methionyl-Proline [cytosol]
   Genes: SLC15A1 or SLC15A2 Closed in the default model.

2935. Transport of AsnPheAsp, Extracellular
   H+ [extracellular] + Asparaginyl-Phenylalanyl-Aspartate [extracellular] -> H+ [cytosol] + Asparaginyl-Phenylalanyl-Aspartate [cytosol]
   Genes: SLC15A1 or SLC15A2 Closed in the default model.

2936. Transport of AsnPheCys, Extracellular
   H+ [extracellular] + Asparaginyl-Phenylalanyl-Cysteine [extracellular] -> H+ [cytosol] + Asparaginyl-Phenylalanyl-Cysteine [cytosol]
   Genes: SLC15A1 or SLC15A2 Closed in the default model.

2937. Transport of AsntyrGly, Extracellular
   H+ [extracellular] + Asparaginyl-Tyrosyl-Glycine [extracellular] -> H+ [cytosol] + Asparaginyl-Tyrosyl-Glycine [cytosol]
   Genes: SLC15A1 or SLC15A2 Closed in the default model.

2938. Transport of AsntyrPhe, Extracellular
   H+ [extracellular] + Asparaginyl-Tyrosyl-Phenylalanine [extracellular] -> H+ [cytosol] + Asparaginyl-Tyrosyl-Phenylalanine [cytosol]
   Genes: SLC15A1 or SLC15A2 Closed in the default model.

2939. Transport of AsntyrThr, Extracellular
   H+ [extracellular] + Asparaginyl-Tyrosyl-Threonine [extracellular] -> H+ [cytosol] + Asparaginyl-Tyrosyl-Threonine [cytosol]
   Genes: SLC15A1 or SLC15A2 Closed in the default model.

2940. Transport of AspAlaArg, Extracellular
   H+ [extracellular] + Asparaginyl-Alanyl-Arginine [extracellular] -> H+ [cytosol] + Asparaginyl-Alanyl-Arginine [cytosol]
   Genes: SLC15A1 or SLC15A2 Closed in the default model.

2941. Transport of AspAsnGlu, Extracellular
   H+ [extracellular] + Aspartyl-Asparaginyl-Glutamate [extracellular] -> H+ [cytosol] + Aspartyl-Asparaginyl-Glutamate [cytosol]
   Genes: SLC15A1 or SLC15A2 Closed in the default model.

2942. Transport of AspGlu, Extracellular
   H+ [extracellular] + Aspartyl-Glutamate [extracellular] -> H+ [cytosol] + Aspartyl-Glutamate [cytosol]
   Genes: SLC15A1 or SLC15A2 Closed in the default model.

2943. Transport of AspGluPro, Extracellular
   H+ [extracellular] + Aspartyl-Glutamyl-Proline [extracellular] -> H+ [cytosol] + Aspartyl-Glutamyl-Proline [cytosol]
   Genes: SLC15A1 or SLC15A2 Closed in the default model.

2944. Transport of AspGluTrp, Extracellular
   H+ [extracellular] + Aspartyl-Glutamyl-Tryptophan [extracellular] -> H+ [cytosol] + Aspartyl-Glutamyl-Tryptophan [cytosol]
   Genes: SLC15A1 or SLC15A2 Closed in the default model.

2945. Transport of AspHisCys, Extracellular
   H+ [extracellular] + Aspartyl-Histidyl-Cysteine [extracellular] -> H+ [cytosol] + Aspartyl-Histidyl-Cysteine [cytosol]
   Genes: SLC15A1 or SLC15A2 Closed in the default model.

2946. Transport of AspHisPro, Extracellular
   H+ [extracellular] + Aspartyl-Histidyl-Proline [extracellular] -> H+ [cytosol] + Aspartyl-Histidyl-Proline [cytosol]
   Genes: SLC15A1 or SLC15A2 Closed in the default model.

2947. Transport of AspLysGlu, Extracellular
   H+ [extracellular] + Aspartyl-Lysyl-Glutamate [extracellular] -> H+ [cytosol] + Aspartyl-Lysyl-Glutamate [cytosol]
   Genes: SLC15A1 or SLC15A2 Closed in the default model.

2948. Transport of AspLysHis, Extracellular
   H+ [extracellular] + Aspartyl-Lysyl-Histidine [extracellular] -> H+ [cytosol] + Aspartyl-Lysyl-Histidine [cytosol]
   Genes: SLC15A1 or SLC15A2 Closed in the default model.

2949. Transport of AspMetAsp, Extracellular
   H+ [extracellular] + Aspartyl-Methionyl-Aspartate [extracellular] -> H+ [cytosol] + Aspartyl-Methionyl-Aspartate [cytosol]
   Genes: SLC15A1 or SLC15A2 Closed in the default model.

2950. Transport of AspProLys, Extracellular
   H+ [extracellular] + Aspartyl-Prolyl-Lysine [extracellular] -> H+ [cytosol] + Aspartyl-Prolyl-Lysine [cytosol]
   Genes: SLC15A1 or SLC15A2 Closed in the default model.

2951. Transport of AspValAsn, Extracellular
   H+ [extracellular] + Aspartyl-Valyl-Asparagine [extracellular] -> H+ [cytosol] + Aspartyl-Valyl-Asparagine [cytosol]
   Genes: SLC15A1 or SLC15A2 Closed in the default model.

2952. Transport of CysAsnMet, Extracellular
   H+ [extracellular] + Cystyl-Asparaginyl-Methionine [extracellular] -> H+ [cytosol] + Cystyl-Asparaginyl-Methionine [cytosol]
   Genes: SLC15A1 or SLC15A2 Closed in the default model.

2953. Transport of CysAspPhe, Extracellular
   H+ [extracellular] + Cystyl-Aspartyl-Phenylalanine [extracellular] -> H+ [cytosol] + Cystyl-Aspartyl-Phenylalanine [cytosol]
   Genes: SLC15A1 or SLC15A2 Closed in the default model.

2954. Transport of CysCys, Extracellular
   H+ [extracellular] + Cystyl-Cysteine [extracellular] -> H+ [cytosol] + Cystyl-Cysteine [cytosol]
   Genes: SLC15A1 or SLC15A2 Closed in the default model.

2955. Transport of CysGlnMet, Extracellular
   H+ [extracellular] + Cystyl-Glutaminyl-Methionine [extracellular] -> H+ [cytosol] + Cystyl-Glutaminyl-Methionine [cytosol]
   Genes: SLC15A1 or SLC15A2 Closed in the default model.

2956. Transport of CysGluHis, Extracellular
   H+ [extracellular] + Cystyl-Glutamyl-Histidine [extracellular] -> H+ [cytosol] + Cystyl-Glutamyl-Histidine [cytosol]
   Genes: SLC15A1 or SLC15A2 Closed in the default model.

2957. Transport of CysGluTrp, Extracellular
   H+ [extracellular] + Cystyl-Glutamyl-Tryptophan [extracellular] -> H+ [cytosol] + Cystyl-Glutamyl-Tryptophan [cytosol]
   Genes: SLC15A1 or SLC15A2 Closed in the default model.

2958. Transport of CysLeuThr, Extracellular
   H+ [extracellular] + Cystyl-Leucyl-Threonine [extracellular] -> H+ [cytosol] + Cystyl-Leucyl-Threonine [cytosol]
   Genes: SLC15A1 or SLC15A2 Closed in the default model.

2959. Transport of CysSerMet, Extracellular
   H+ [extracellular] + Cystyl-Seryl-Methionine [extracellular] -> H+ [cytosol] + Cystyl-Seryl-Methionine [cytosol]
   Genes: SLC15A1 or SLC15A2 Closed in the default model.

2960. Transport of CystyrAsn, Extracellular
   H+ [extracellular] + Cystyl-Tyrosyl-Asparagine [extracellular] -> H+ [cytosol] + Cystyl-Tyrosyl-Asparagine [cytosol]
   Genes: SLC15A1 or SLC15A2 Closed in the default model.

2961. Transport of GlnAsnGln, Extracellular
   H+ [extracellular] + Glutaminyl-Asparaginyl-Glutamine [extracellular] -> H+ [cytosol] + Glutaminyl-Asparaginyl-Glutamine [cytosol]
   Genes: SLC15A1 or SLC15A2 Closed in the default model.

2962. Transport of GlnHisHis, Extracellular
   H+ [extracellular] + Glutaminyl-Histidyl-Histidine [extracellular] -> H+ [cytosol] + Glutaminyl-Histidyl-Histidine [cytosol]
   Genes: SLC15A1 or SLC15A2 Closed in the default model.

2963. Transport of GlnHisLys, Extracellular
   H+ [extracellular] + Glutaminyl-Histidyl-Lysine [extracellular] -> H+ [cytosol] + Glutaminyl-Histidyl-Lysine [cytosol]
   Genes: SLC15A1 or SLC15A2 Closed in the default model.

2964. Transport of GlnLysLys, Extracellular
   H+ [extracellular] + Glutaminyl-Lysyl-Lysine [extracellular] -> H+ [cytosol] + Glutaminyl-Lysyl-Lysine [cytosol]
   Genes: SLC15A1 or SLC15A2 Closed in the default model.

2965. Transport of GlnLysTrp, Extracellular
   H+ [extracellular] + Glutaminyl-Lysyl-Tryptophan [extracellular] -> H+ [cytosol] + Glutaminyl-Lysyl-Tryptophan [cytosol]
   Genes: SLC15A1 or SLC15A2 Closed in the default model.

2966. Transport of GlnProGlu, Extracellular
   H+ [extracellular] + Glutaminyl-Prolyl-Glutamate [extracellular] -> H+ [cytosol] + Glutaminyl-Prolyl-Glutamate [cytosol]
   Genes: SLC15A1 or SLC15A2 Closed in the default model.

2967. Transport of GlnTrpGlu, Extracellular
   H+ [extracellular] + Glutaminyl-Tryptophanyl-Glutamate [extracellular] -> H+ [cytosol] + Glutaminyl-Tryptophanyl-Glutamate [cytosol]
   Genes: SLC15A1 or SLC15A2 Closed in the default model.

2968. Transport of GlntyrLeu, Extracellular
   H+ [extracellular] + Glutaminyl-Tyrosyl-Leucine [extracellular] -> H+ [cytosol] + Glutaminyl-Tyrosyl-Leucine [cytosol]
   Genes: SLC15A1 or SLC15A2 Closed in the default model.

2969. Transport of GluArgLeu, Extracellular
   H+ [extracellular] + Glutaminyl-Arginyl-Leucine [extracellular] -> H+ [cytosol] + Glutaminyl-Arginyl-Leucine [cytosol]
   Genes: SLC15A1 or SLC15A2 Closed in the default model.

2970. Transport of GluAsnLeu, Extracellular
   H+ [extracellular] + Glutaminyl-Asparaginyl-Leucine [extracellular] -> H+ [cytosol] + Glutaminyl-Asparaginyl-Leucine [cytosol]
   Genes: SLC15A1 or SLC15A2 Closed in the default model.

2971. Transport of GluGlu, Extracellular
   H+ [extracellular] + Glutamyl-Glutamate [extracellular] -> H+ [cytosol] + Glutamyl-Glutamate [cytosol]
   Genes: SLC15A1 or SLC15A2 Closed in the default model.

2972. Transport of GluIleLys, Extracellular
   H+ [extracellular] + Glutamyl-Isoleucyl-Lysine [extracellular] -> H+ [cytosol] + Glutamyl-Isoleucyl-Lysine [cytosol]
   Genes: SLC15A1 or SLC15A2 Closed in the default model.

2973. Transport of GluLeu, Extracellular
   H+ [extracellular] + Glutamyl-Leucine [extracellular] -> H+ [cytosol] + Glutamyl-Leucine [cytosol]
   Genes: SLC15A1 or SLC15A2 Closed in the default model.

2974. Transport of GluMet, Extracellular
   H+ [extracellular] + Glutamyl-Methionine [extracellular] -> H+ [cytosol] + Glutamyl-Methionine [cytosol]
   Genes: SLC15A1 or SLC15A2 Closed in the default model.

2975. Transport of GluMetHis, Extracellular
   H+ [extracellular] + Glutamyl-Methioninyl-Histidine [extracellular] -> H+ [cytosol] + Glutamyl-Methioninyl-Histidine [cytosol]
   Genes: SLC15A1 or SLC15A2 Closed in the default model.

2976. Transport of GluThr, Extracellular
   H+ [extracellular] + Glutamyl-Threonine [extracellular] -> H+ [cytosol] + Glutamyl-Threonine [cytosol]
   Genes: SLC15A1 or SLC15A2 Closed in the default model.

2977. Transport of GluThrLys, Extracellular
   H+ [extracellular] + Glutamyl-Threonyl-Lysine [extracellular] -> H+ [cytosol] + Glutamyl-Threonyl-Lysine [cytosol]
   Genes: SLC15A1 or SLC15A2 Closed in the default model.

2978. Transport of GluTrpAla, Extracellular
   H+ [extracellular] + Glutamyl-Tryptophanyl-Alanine [extracellular] -> H+ [cytosol] + Glutamyl-Tryptophanyl-Alanine [cytosol]
   Genes: SLC15A1 or SLC15A2 Closed in the default model.

2979. Transport of GlyHisAsn, Extracellular
   H+ [extracellular] + Glycyl-Histidyl-Asparagine [extracellular] -> H+ [cytosol] + Glycyl-Histidyl-Asparagine [cytosol]
   Genes: SLC15A1 or SLC15A2 Closed in the default model.

2980. Transport of GlyHisLys, Extracellular
   H+ [extracellular] + Glycyl-Histidyl-Lysine [extracellular] -> H+ [cytosol] + Glycyl-Histidyl-Lysine [cytosol]
   Genes: SLC15A1 or SLC15A2 Closed in the default model.

2981. Transport of GlyLysCys, Extracellular
   H+ [extracellular] + Glycyl-Lysyl-Cysteine [extracellular] -> H+ [cytosol] + Glycyl-Lysyl-Cysteine [cytosol]
   Genes: SLC15A1 or SLC15A2 Closed in the default model.

2982. Transport of GlyLysPhe, Extracellular
   H+ [extracellular] + Glycyl-Lysyl-Phenylalanine [extracellular] -> H+ [cytosol] + Glycyl-Lysyl-Phenylalanine [cytosol]
   Genes: SLC15A1 or SLC15A2 Closed in the default model.

2983. Transport of GlytyrLys, Extracellular
   H+ [extracellular] + Glycyl-Tyrosyl-Lysine [extracellular] -> H+ [cytosol] + Glycyl-Tyrosyl-Lysine [cytosol]
   Genes: SLC15A1 or SLC15A2 Closed in the default model.

2984. Transport of GlyValHis, Extracellular
   H+ [extracellular] + Glycyl-Valyl-Histidine [extracellular] -> H+ [cytosol] + Glycyl-Valyl-Histidine [cytosol]
   Genes: SLC15A1 or SLC15A2 Closed in the default model.

2985. Transport of HisArgCys, Extracellular
   H+ [extracellular] + Histidyl-Arginyl-Cysteine [extracellular] -> H+ [cytosol] + Histidyl-Arginyl-Cysteine [cytosol]
   Genes: SLC15A1 or SLC15A2 Closed in the default model.

2986. Transport of HisArgSer, Extracellular
   H+ [extracellular] + Histidyl-Arginyl-Serine [extracellular] -> H+ [cytosol] + Histidyl-Arginyl-Serine [cytosol]
   Genes: SLC15A1 or SLC15A2 Closed in the default model.

2987. Transport of HisAsp, Extracellular
   H+ [extracellular] + Histidyl-Aspartate [extracellular] -> H+ [cytosol] + Histidyl-Aspartate [cytosol]
   Genes: SLC15A1 or SLC15A2 Closed in the default model.

2988. Transport of HisCysCys, Extracellular
   H+ [extracellular] + Histidyl-Cystyl-Cysteine [extracellular] -> H+ [cytosol] + Histidyl-Cystyl-Cysteine [cytosol]
   Genes: SLC15A1 or SLC15A2 Closed in the default model.

2989. Transport of HisGlnAla, Extracellular
   H+ [extracellular] + Histidyl-Glutaminyl-Alanine [extracellular] -> H+ [cytosol] + Histidyl-Glutaminyl-Alanine [cytosol]
   Genes: SLC15A1 or SLC15A2 Closed in the default model.

2990. Transport of HisGlu, Extracellular
   H+ [extracellular] + Histidyl-Glutamate [extracellular] -> H+ [cytosol] + Histidyl-Glutamate [cytosol]
   Genes: SLC15A1 or SLC15A2 Closed in the default model.

2991. Transport of HisGluGln, Extracellular
   H+ [extracellular] + Histidyl-Glutamyl-Glutamine [extracellular] -> H+ [cytosol] + Histidyl-Glutamyl-Glutamine [cytosol]
   Genes: SLC15A1 or SLC15A2 Closed in the default model.

2992. Transport of HisGlyLys, Extracellular
   H+ [extracellular] + Histidyl-Lysyl-Lysine [extracellular] -> H+ [cytosol] + Histidyl-Lysyl-Lysine [cytosol]
   Genes: SLC15A1 or SLC15A2 Closed in the default model.

2993. Transport of HisHisLys, Extracellular
   H+ [extracellular] + Histidyl-Histidyl-Lysine [extracellular] -> H+ [cytosol] + Histidyl-Histidyl-Lysine [cytosol]
   Genes: SLC15A1 or SLC15A2 Closed in the default model.

2994. Transport of HisLysAla, Extracellular
   H+ [extracellular] + Histidyl-Lysyl-Alanine [extracellular] -> H+ [cytosol] + Histidyl-Lysyl-Alanine [cytosol]
   Genes: SLC15A1 or SLC15A2 Closed in the default model.

2995. Transport of HisLysGlu, Extracellular
   H+ [extracellular] + Histidyl-Lysyl-Glutamate [extracellular] -> H+ [cytosol] + Histidyl-Lysyl-Glutamate [cytosol]
   Genes: SLC15A1 or SLC15A2 Closed in the default model.

2996. Transport of HisLysIle, Extracellular
   H+ [extracellular] + Histidyl-Lysyl-Isoleucine [extracellular] -> H+ [cytosol] + Histidyl-Lysyl-Isoleucine [cytosol]
   Genes: SLC15A1 or SLC15A2 Closed in the default model.

2997. Transport of HisLysThr, Extracellular
   H+ [extracellular] + Histidyl-Lysyl-Threonine [extracellular] -> H+ [cytosol] + Histidyl-Lysyl-Threonine [cytosol]
   Genes: SLC15A1 or SLC15A2 Closed in the default model.

2998. Transport of HisLysVal, Extracellular
   H+ [extracellular] + Histidyl-Lysyl-Valine [extracellular] -> H+ [cytosol] + Histidyl-Lysyl-Valine [cytosol]
   Genes: SLC15A1 or SLC15A2 Closed in the default model.

2999. Transport of HisMet, Extracellular
   H+ [extracellular] + Histidyl-Methionine [extracellular] -> H+ [cytosol] + Histidyl-Methionine [cytosol]
   Genes: SLC15A1 or SLC15A2 Closed in the default model.

3000. Transport of HisMetGln, Extracellular
   H+ [extracellular] + Histidyl-Methionyl-Glutamine [extracellular] -> H+ [cytosol] + Histidyl-Methionyl-Glutamine [cytosol]
   Genes: SLC15A1 or SLC15A2 Closed in the default model.

3001. Transport of HisPheArg, Extracellular
   H+ [extracellular] + Histidyl-Phenylalanyl-Arginine [extracellular] -> H+ [cytosol] + Histidyl-Phenylalanyl-Arginine [cytosol]
   Genes: SLC15A1 or SLC15A2 Closed in the default model.

3002. Transport of HisProLys, Extracellular
   H+ [extracellular] + Histidyl-Prolyl-Lysine [extracellular] -> H+ [cytosol] + Histidyl-Prolyl-Lysine [cytosol]
   Genes: SLC15A1 or SLC15A2 Closed in the default model.

3003. Transport of HisTrpHis, Extracellular
   H+ [extracellular] + Histidyl-Tryptophanyl-Histidine [extracellular] -> H+ [cytosol] + Histidyl-Tryptophanyl-Histidine [cytosol]
   Genes: SLC15A1 or SLC15A2 Closed in the default model.

3004. Transport of IleArgIle, Extracellular
   H+ [extracellular] + Isoleucyl-Arginyl-Isoleucine [extracellular] -> H+ [cytosol] + Isoleucyl-Arginyl-Isoleucine [cytosol]
   Genes: SLC15A1 or SLC15A2 Closed in the default model.

3005. Transport of IleAsnHis, Extracellular
   H+ [extracellular] + Isoleucyl-Asparaginyl-Histidine [extracellular] -> H+ [cytosol] + Isoleucyl-Asparaginyl-Histidine [cytosol]
   Genes: SLC15A1 or SLC15A2 Closed in the default model.

3006. Transport of IleAsp, Extracellular
   H+ [extracellular] + Isolecyl-Aspartate [extracellular] -> H+ [cytosol] + Isolecyl-Aspartate [cytosol]
   Genes: SLC15A1 or SLC15A2 Closed in the default model.

3007. Transport of IleGlnGlu, Extracellular
   H+ [extracellular] + Isolecyl-Glutaminyl-Glutamate [extracellular] -> H+ [cytosol] + Isolecyl-Glutaminyl-Glutamate [cytosol]
   Genes: SLC15A1 or SLC15A2 Closed in the default model.

3008. Transport of IleGlyArg, Extracellular
   H+ [extracellular] + Isolecyl-Glycyl-Arginine [extracellular] -> H+ [cytosol] + Isolecyl-Glycyl-Arginine [cytosol]
   Genes: SLC15A1 or SLC15A2 Closed in the default model.